Glyoxylate and dicarboxylate metabolism in Bifidobacterium moukalabense
Subsystem of 1333651.0 (lanl/friendlyNets), a genome-scale metabolic model of Bifidobacterium moukalabense. It holds 4 reactions and 3 genes.
The model file names no subsystems; reactions are grouped by the subsystem or pathway that their identifiers have in BiGG, VMH, KEGG or MetaCyc, so a group may be only a fragment of its pathway.

1. oxalyl-CoA carboxy-lyase (formyl-CoA-forming) (rxn01395_c0), EC 4.1.1.8
   Oxalyl-CoA + H+ => Formyl-CoA + CO2  (cytosol)
   Genes: WP_034874270.1

2. 4-hydroxy-2-oxoglutarate glyoxylate-lyase (pyruvate-forming) (rxn00328_c0), EC 4.1.3.16, 4.1.3.42
   4-Hydroxy-2-oxoglutarate <=> Pyruvate + Glyoxalate  (cytosol)
   Genes: WP_137656329.1 and WP_137656329.1

3. 2-Phosphoglycolate phosphohydrolase (rxn00980_c0), EC 3.1.3.18
   2-Phosphoglycolate + H2O => Glycolate + Phosphate  (cytosol)
   Genes: WP_034875477.1

4. Glycolate:NADP+ oxidoreductase (rxn00324_c0), EC 1.1.1.26, 1.1.1.79
   NADP + Glycolate => NADPH + Glyoxalate + H+  (cytosol)

Genes: WP_034874270.1, WP_137656329.1, WP_034875477.1